One subsystem of Generic genome-scale metabolic model of Homo sapiens (QuantitativeBiology/ai-hackathon-humangem), a genome-scale metabolic model of Homo sapiens: 36 reactions and 22 genes.

- H+ + NADPH + O2 + pregnenolone -> 17alpha-hydroxypregnenolone + H2O + NADP+ in the endoplasmic reticulum. cytochrome P450 (pregnenolone) (EC 1.14.14.19), encoded by CYP17A1. MetaNetX MNXR102253.
- 17alpha-hydroxypregnenolone + NADPH + O2 <-> acetate + dehydroepiandrosterone + H2O + NADP+ in the endoplasmic reticulum. cytochrome P450 (17alpha-hydroxypregnenolone) (EC 1.14.99.-), encoded by CYP17A1. PMID 7578007, 10049998, 7578007, 10049998. MetaNetX MNXR102255.
- dehydroepiandrosterone + NAD+ -> 5-androstene-3,17-dione + H+ + NADH in the endoplasmic reticulum. dehydroepiandrosterone:NAD+ oxidoreductase (EC 1.1.1.145), encoded by HSD3B1 or HSD3B2. Rhea 43932; KEGG R09957; MetaNetX MNXR150714.
- 5-androstene-3,17-dione + H+ + NAD+ -> 4-androstene-3,17-dione + NADH in the endoplasmic reticulum. steroid Delta-isomerase (5-androstene-3,17-dione) (EC 5.3.3.1), encoded by HSD3B1 or HSD3B2. PMID 2243100, 9536209. MetaNetX MNXR158465.
- 4-androstene-3,17-dione + H+ + NADPH -> NADP+ + testosterone in the endoplasmic reticulum. testosterone:NADP+ 17-oxidoreductase (EC 1.1.1.62, 1.1.1.64), encoded by HSD17B6 or HSD17B1 or HSD17B3 or HSD17B7 or HSD17B12 or AKR1C3 or HSD17B11. PMID 10049998. Rhea 14981; KEGG R01838; MetaNetX MNXR145250.
- H+ + NADPH + testosterone -> 5-alpha-dihydrotestosterone + NADP+ in the endoplasmic reticulum. dihydrotestosterone:NADP+ delta4-oxidoreductase (EC 1.3.1.22), encoded by SRD5A3 or SRD5A1 or SRD5A2. PMID 2339109, 1944596, 9208814, 17986282, 9536209. Rhea 50820; KEGG R02497; MetaNetX MNXR146460.
- 5-alpha-dihydrotestosterone + NADH <-> androstenediol + H+ + NAD+ in the endoplasmic reticulum. 3beta-hydroxy-Delta(5)-steroid dehydrogenase (5-alpha-dihydrotestosterone) (EC 1.1.1.145), encoded by HSD3B1 or HSD3B2. PMID 11134149, 10487690. MetaNetX MNXR103793.
- 5-alpha-dihydrotestosterone + H+ + sulfate <-> 5alpha-dihydrotestosterone-sulfate + H2O in the endoplasmic reticulum. Steryl-Sulfatase (EC 3.1.6.2), encoded by STS. PMID 11886493. MetaNetX MNXR162509.
- 4-androstene-3,17-dione + H+ + NADPH <-> 5alpha-androstane-3,17-dione + NADP+ in the endoplasmic reticulum. 5alpha-androstane-3,17-dione:NADP+ delta4-oxidoreductase (EC 1.3.1.22), encoded by SRD5A3 or SRD5A1 or SRD5A2. Rhea 50816; KEGG R10242; MetaNetX MNXR104531.
- 5alpha-androstane-3,17-dione + H+ + NADH -> androsterone + NAD+ in the endoplasmic reticulum. Androsterone:NAD+ oxidoreductase (EC 1.1.1.209, 1.1.1.213, 1.1.1.50), encoded by AKR1C2 or AKR1C1 or AKR1C3 or AKR1C4. Rhea 20381; KEGG R02476; MetaNetX MNXR145254.
- androsterone + H+ + sulfate <-> androsterone sulfate + H2O in the endoplasmic reticulum. Steryl-Sulfatase (EC 3.1.6.2), encoded by STS. PMID 2969800. MetaNetX MNXR162510.
- 5alpha-androstane-3,17-dione + H+ + NADPH -> androsterone + NADP+ in the endoplasmic reticulum. Androsterone:NADP+ oxidoreductase (EC 1.1.1.209, 1.1.1.213, 1.1.1.50), encoded by AKR1C2 or AKR1C1 or AKR1C3 or AKR1C4. Rhea 20377; KEGG R02477; MetaNetX MNXR145256.
- androsterone sulfate + H2O <-> androsterone + H+ + sulfate in the cytosol. steroid sulfatase (androsterone sulfate) (EC 3.1.6.2), encoded by STS. PMID 2969800. MetaNetX MNXR162510.
- 5-alpha-dihydrotestosterone + H+ + sulfate <-> 5alpha-dihydrotestosterone-sulfate + H2O in the cytosol. steroid sulfatase (5-alpha-dihydrotestosterone) (EC 3.1.6.2), encoded by STS. PMID 11886493. MetaNetX MNXR162509.
- androstenediol + H+ + NAD+ <-> 5-alpha-dihydrotestosterone + NADH in the mitochondria. 3Beta-Hydroxy-Delta5-Steroid Dehydrogenase (EC 1.1.1.145), encoded by HSD3B1 or HSD3B2. PMID 10487690, 11134149. MetaNetX MNXR103793.
- 5-alpha-dihydrotestosterone + H+ + sulfate <-> 5alpha-dihydrotestosterone-sulfate + H2O in the lysosome. Steryl-Sulfatase (EC 3.1.6.2), encoded by STS. PMID 11886493. MetaNetX MNXR162509.
- androsterone + H+ + sulfate <-> androsterone sulfate + H2O in the lysosome. Steryl-Sulfatase (EC 3.1.6.2), encoded by STS. PMID 2969800. MetaNetX MNXR162510.
- H+ + NADPH + O2 + pregnenolone -> 17alpha-hydroxypregnenolone + H2O + NADP+ in the cytosol. cytochrome P450 (pregnenolone) (EC 1.14.14.19), encoded by CYP17A1. PMID 10406467. MetaNetX MNXR102253.
- 17alpha-hydroxypregnenolone + 2 H+ + 2 NADPH + O2 -> acetaldehyde + dehydroepiandrosterone + 2 H2O + 2 NADP+ in the cytosol. cytochrome P450 (17alpha-hydroxypregnenolone) (EC 1.14.14.32), encoded by CYP17A1. PMID 10406467, 9536209. MetaNetX MNXR177935.
- dehydroepiandrosterone + NAD+ -> 5-androstene-3,17-dione + H+ + NADH in the cytosol. dehydroepiandrosterone:NAD+ oxidoreductase (EC 1.1.1.145), encoded by HSD3B1 or HSD3B2. Rhea 43932; KEGG R09957; MetaNetX MNXR150714.
- 5-androstene-3,17-dione + H+ + NAD+ -> 4-androstene-3,17-dione + NADH in the cytosol. steroid Delta-isomerase (5-androstene-3,17-dione) (EC 5.3.3.1), encoded by HSD3B1 or HSD3B2. PMID 2243100, 9536209. MetaNetX MNXR158465.
- 4-androstene-3,17-dione + H+ + NADPH -> NADP+ + testosterone in the cytosol. testosterone:NADP+ 17-oxidoreductase (EC 1.1.1.62, 1.1.1.64), encoded by HSD17B6 or HSD17B2 or HSD17B1 or HSD17B3 or HSD17B7 or AKR1C3 or HSD17B11 or HSD17B8. PMID 2197970, 8547185, 8075637, 9536209, 10049998. Rhea 14981; KEGG R01838; MetaNetX MNXR145250.
- H+ + NADPH + testosterone -> 5-alpha-dihydrotestosterone + NADP+ in the cytosol. dihydrotestosterone:NADP+ delta4-oxidoreductase (EC 1.3.1.22), encoded by SRD5A3 or SRD5A1 or SRD5A2. PMID 2339109, 1944596, 9208814, 17986282, 9536209. Rhea 50820; KEGG R02497; MetaNetX MNXR146460.
- 5-alpha-dihydrotestosterone + H+ + NADPH <-> 5alpha-androstane-3alpha,17beta-diol + NADP+ in the cytosol. 3beta-Hydroxysteroid:NADP+ oxidoreductase (EC 1.1.1.50), encoded by AKR1C4. PMID 11134149, 10487690. Rhea 42116, 16297; KEGG R04344; MetaNetX MNXR192159.
- 5-alpha-dihydrotestosterone + NADH <-> androstenediol + H+ + NAD+ in the cytosol. 3beta-hydroxy-Delta(5)-steroid dehydrogenase (5-alpha-dihydrotestosterone) (EC 1.1.1.145), encoded by HSD3B1 or HSD3B2. PMID 11134149, 10487690. MetaNetX MNXR103793.
- 4-androstene-3,17-dione + H+ + NADPH <-> 5alpha-androstane-3,17-dione + NADP+ in the cytosol. 5alpha-androstane-3,17-dione:NADP+ delta4-oxidoreductase (EC 1.3.1.3, 1.3.99.6), encoded by AKR1D1. Rhea 50816; KEGG R10242; MetaNetX MNXR104531.
- 5alpha-androstane-3,17-dione + H+ + NADH -> androsterone + NAD+ in the cytosol. Androsterone:NAD+ oxidoreductase (EC 1.1.1.209, 1.1.1.213, 1.1.1.50), encoded by AKR1C2 or AKR1C1 or AKR1C3 or AKR1C4. Rhea 20381; KEGG R02476; MetaNetX MNXR145254.
- 5alpha-androstane-3,17-dione + H+ + NADPH -> androsterone + NADP+ in the cytosol. Androsterone:NADP+ oxidoreductase (EC 1.1.1.209, 1.1.1.213, 1.1.1.50), encoded by AKR1C2 or AKR1C1 or AKR1C3 or AKR1C4. Rhea 20377; KEGG R02477; MetaNetX MNXR145256.
- dehydroepiandrosterone + PAPS -> dehydroepiandrosterone sulfate + H+ + PAP in the cytosol. 3'-phosphoadenylylsulfate:alcohol sulfotransferase (EC 2.8.2.4), encoded by SULT1E1. PMID 7589785, 10049998. Rhea 51216; KEGG R03405; MetaNetX MNXR173067.
- 17alpha-hydroxypregnenolone + NADPH + O2 -> acetate + dehydroepiandrosterone + H2O + NADP+ in the cytosol. cytochrome P450 (17alpha-hydroxypregnenolone) (EC 1.14.99.-), encoded by CYP17A1. PMID 7578007, 10049998, 7578007, 10049998. MetaNetX MNXR102255.
- 17alpha-hydroxypregnenolone + PAPS -> 17alpha-hydroxypregnenolone sulfate + H+ + PAP in the cytosol. sulfotransferase (17alpha-hydroxypregnenolone) (EC 2.8.2.2), encoded by SULT2B1. PMID 1606923, 10049998. MetaNetX MNXR158464.
- 17alpha-hydroxypregnenolone sulfate + H2O -> 17alpha-hydroxypregnenolone + H+ + sulfate in the cytosol. steroid sulfatase (17alpha-hydroxypregnenolone sulfate) (EC 3.1.6.2), encoded by STS. PMID 1606923, 10049998. MetaNetX MNXR162452.
- 17alpha-hydroxypregnenolone + NAD+ -> H+ + NADH + pregn-5-ene-3,20-dione-17-ol in the cytosol. 17alpha-Hydroxypregnenolone:NAD+ 3-oxidoreductase (EC 1.1.1.145), encoded by HSD3B1 or HSD3B2. PMID 2243100, 2770297, 1944309, 12832414. MetaNetX MNXR123730.
- pregn-5-ene-3,20-dione-17-ol -> 17alpha-hydroxyprogesterone in the cytosol. steroid Delta-isomerase (pregn-5-ene-3,20-dione-17-ol) (EC 5.3.3.1), encoded by HSD3B1 or HSD3B2. PMID 2243100. MetaNetX MNXR123731.
- PAPS + pregnenolone -> H+ + PAP + pregnenolone sulfate in the cytosol. 3'-phosphoadenylyl-sulfate:pregnenolone sulfotransferase (EC 2.8.2.2), encoded by SULT2B1. Rhea 52356; KEGG R08978; MetaNetX MNXR173008.
- H2O + pregnenolone sulfate -> H+ + pregnenolone + sulfate in the cytosol. Pregnenolone-sulfate sulfohydrolase (EC 3.1.6.2), encoded by STS. PMID 10049998, 1606923. KEGG R08942; MetaNetX MNXR104608.

Subsystem: Androgen metabolism